Pantothenate and CoA biosynthesis in an organism or community that the file does not name
Subsystem of Result_N_pharaonis_iOG654 (ankueken/SCC), a genome-scale metabolic model of an organism or community that the file does not name. It holds 8 reactions.
The model file names no subsystems; reactions are grouped by the subsystem or pathway that their identifiers have in BiGG, VMH, KEGG or MetaCyc, so a group may be only a fragment of its pathway.

reaction | equation | compartment | EC | gene rule | PMID
R03018: ATP:pantothenate 4'-phosphotransferase | ATP + Pantothenate → ADP + D-4'-Phosphopantothenate + H+ | several | - | - | -
R04230: (R)-4'-Phosphopantothenate:L-cysteine ligase | ATP + D-4'-Phosphopantothenate + L-Cysteine → ADP + Orthophosphate + (R)-4'-Phosphopantothenoyl-L-cysteine + H+ | several | - | - | -
R03269: N-[(R)-4'-Phosphopantothenoyl]-L-cysteine carboxy-lyase | (R)-4'-Phosphopantothenoyl-L-cysteine + H+ → CO2 + Pantetheine 4'-phosphate | several | - | - | -
R03035: ATP:pantetheine-4'-phosphate adenylyltransferase | ATP + Pantetheine 4'-phosphate → Pyrophosphate + Dephospho-CoA | several | - | - | -
R00130: ATP:dephospho-CoA 3'-phosphotransferase | ATP + Dephospho-CoA → CoA + ADP + H+ | several | - | - | -
R01226: 5,10-Methylenetetrahydrofolate:3-methyl-2-oxobutanoate | H2O + 3-Methyl-2-oxobutanoic acid + 5,10-Methylenetetrahydrofolate → Tetrahydrofolate + 2-Dehydropantoate | several | - | - | -
R02472_rev: (R)-Pantoate:NADP+ 2-oxidoreductase | NADPH + 2-Dehydropantoate + H+ → (R)-Pantoate + NADP+ | several | - | - | -
R02472: (R)-Pantoate:NADP+ 2-oxidoreductase | (R)-Pantoate + NADP+ → NADPH + 2-Dehydropantoate + H+ | several | - | - | -